A KEGG organism pathway
Organism: Marivivens sp. LCG002 (Prokaryotes > Bacteria > Alphaproteobacteria > Marivivens)
The steps and any description are KEGG's general ones. This genome's genes are matched to them by orthology.

Reactions
  Digalactosylceramide => Galactosylceramide. Digalactosylceramide + H2O <=> Galactosylceramide + D-Galactose (R04019, EC 3.2.1.22). Catalysed by alpha-galactosidase: QQG91_05230.
  Lactosylceramide => Glucosylceramide. Lactosylceramide + H2O <=> Glucosylceramide + D-Galactose (R03355, EC 3.2.1.23). Catalysed by beta-galactosidase: QQG91_07400.
  alpha-D-Galactosyl-(1->4)-beta-D-galactosyl-(1->4)-beta-D-glucosyl-(1<->1)-ceramide => Lactosylceramide. alpha-D-Galactosyl-(1->4)-beta-D-galactosyl-(1->4)-beta-D-glucosyl-(1<->1)-ceramide + H2O <=> D-Galactose + Lactosylceramide (R03618, EC 3.2.1.22). Catalysed by alpha-galactosidase: QQG91_05230.

Other genes on the map
  QQG91_03525: ceramide glucosyltransferase [K29114; EC 2.4.1.-]

Name of this pathway: Sphingolipid metabolism - Marivivens sp. LCG002
KEGG pathway malc00600
Class: Metabolism > Lipid metabolism
